Nucleotide Metabolism in an organism or community that the file does not name
Subsystem of iJSPcarbinolicus (SophiaSantos/DesignOptimizationMicrobialCommunities), a genome-scale metabolic model of an organism or community that the file does not name. It holds 3 reactions and 4 genes.
The model file names no subsystems; reactions are grouped by the subsystem or pathway that their identifiers have in BiGG, VMH, KEGG or MetaCyc, so a group may be only a fragment of its pathway.

1. Adenylate kinase (Inorganic triphosphate) (ADK2), EC 2.7.4.3
   AMP C10H12N5O7P + Inorganic triphosphate ⇌ Diphosphate + ADP C10H12N5O10P2  (cytosol)
   Genes: Pcar_0722

2. CTP synthase  NH3 (CTPS1), EC 6.3.4.2
   UTP C9H11N2O15P3 + Ammonium + ATP C10H12N5O13P3 → 2 H+ + CTP C9H12N3O14P3 + Phosphate + ADP C10H12N5O10P2  (cytosol)
   Genes: Pcar_1945

3. Dihydoorotic acid dehydrogenase NAD (DHORD6)
   NAD+ + dhor-S ⇌ Orotate C5H3N2O4 + H+ + NADH  (cytosol)
   Genes: Pcar_1295 and Pcar_1296